Histidine metabolism in Taylorella equigenitalis (strain MCE9)
Subsystem of Path2Models BMID000000142020, a genome-scale metabolic model of Taylorella equigenitalis (strain MCE9). It holds 21 reactions and 13 genes.
The model assigns no subsystems; reactions are grouped by the KEGG pathway of their KEGG reaction, so a group may be only a fragment of its pathway. Arrows are two-way because the pipeline did not curate directions.

1. 4-imidazolone-5-propanoate amidohydrolase (MNXR55662_i), EC 3.5.2.7
   H(+) + H2O + 4-Imidazolone-5-propanoate <=> H(+) + N-formimidoyl-L-glutamate(1-)  (intracellular)
   Genes: TEQUI_0088 or MetaCyc_GHXS_88_MONOMER
   KEGG R02288

2. N-Formimino-L-glutamate formiminohydrolase (MNXR33152_i), EC 3.5.3.8
   H2O + N-formimidoyl-L-glutamate(1-) <=> formamide + L-glutamate  (intracellular)
   Genes: TEQUI_0523 or MetaCyc_GHXS_523_MONOMER
   KEGG R02285

3. 5-Formiminotetrahydrofolate:L-glutamate N-formiminotransferase (MNXR32839_i), EC 2.1.2.5, 4.3.1.4
   L-glutamate + 5-formimidoyltetrahydrofolate(2-) <=> N-formimidoyl-L-glutamate(1-) + (6S)-5,6,7,8-tetrahydrofolate  (intracellular)
   Genes: TEQUI_0523
   KEGG R02287

4. N-Formimino-L-glutamate iminohydrolase (MNXR2274_i), EC 3.5.3.13
   H2O + N-formimidoyl-L-glutamate(1-) <=> N-formyl-L-glutamate(2-) + NH4(+)  (intracellular)
   KEGG R02286

5. N-Formyl-L-glutamate amidohydrolase (MNXR31971_i), EC 3.5.1.68
   formate + L-glutamate <=> N-formyl-L-glutamate(2-) + H2O  (intracellular)
   KEGG R00525

6. L-histidine ammonia-lyase (urocanate-forming) (MNXR2963_i), EC 4.3.1.3
   NH4(+) + trans-urocanate <=> L-histidine zwitterion  (intracellular)
   Genes: TEQUI_0089 or MetaCyc_GHXS_89_MONOMER
   KEGG R01168

7. S-adenosyl-L-methionine:L-histidine N-methyltransferase (MNXR790_i), EC 2.1.1.-
   H(+) + S-adenosyl-L-homocysteine + N(pros)-methyl-L-histidine <=> L-histidine zwitterion + S-adenosyl-L-methionine  (intracellular)
   Genes: TEQUI_1027
   KEGG R01159

8. L-histidinal:NAD+ oxidoreductase (MNXR59227_i), EC 1.1.1.23
   H2O + L-histidinal + NAD(+) <=> 2 H(+) + NADH(2-) + L-histidine zwitterion  (intracellular)
   KEGG R01163

9. Imidazole acetaldehyde:NAD+ oxidoreductase (MNXR3098_i), EC 1.2.1.3
   2 H(+) + NADH(2-) + imidazole-4-acetate <=> imidazole-4-acetaldehyde + H2O + NAD(+)  (intracellular)
   Genes: TEQUI_0018
   KEGG R04065

10. L-Histidinol:NAD+ oxidoreductase (MNXR58251_i), EC 1.1.1.23
   H(+) + NADH(2-) + L-histidinal <=> L-histidinol(1+) + NAD(+)  (intracellular)
   KEGG R03012

11. L-Histidinol-phosphate phosphohydrolase (MNXR2969_i), EC 3.1.3.15
   L-histidinol(1+) + phosphate <=> L-histidinol phosphate(1-) + H2O  (intracellular)
   Genes: MetaCyc_GHXS_320_MONOMER
   KEGG R03013

12. 5-Amino-2-oxopentanoate:2-oxoglutarate aminotransferase (MNXR31722_i), EC 2.6.1.9
   3-(imidazol-4-yl)-2-oxopropyl phosphate(2-) + L-glutamate <=> L-histidinol phosphate(1-) + 2-oxoglutarate  (intracellular)
   KEGG R03243

13. R00270 (MNXR14553_i)
   H(+) + H2O + 4-oxoglutaramate <=> H(+) + NH4(+) + 2-oxoglutarate  (intracellular)
   KEGG R00270

14. R04558 (MNXR31741_i), EC 2.4.2.-, 4.1.3.-
   H(+) + D-erythro-1-(imidazol-4-yl)glycerol 3-phosphate(2-) + 5-amino-1-(5-phospho-D-ribosyl)imidazole-4-carboxamide(2-) + L-glutamate <=> 5-[(5-phospho-1-deoxy-D-ribulos-1-ylimino)methylamino]-1-(5-phospho-D-ribosyl)imidazole-4-carboxamide + L-glutamine zwitterion  (intracellular)
   Genes: MetaCyc_GHXS_487_MONOMER
   KEGG R04558

15. N-(5'-Phospho-D-ribosylformimino)-5-amino-1- (5''-phospho-D-ribosyl)-4-imidazolecarboxamide ketol-isomerase (MNXR4439_i), EC 5.3.1.16
   1-(5-phospho-D-ribosyl)-5-[(5-phospho-D-ribosylamino)methylideneamino]imidazole-4-carboxamide(4-) <=> 5-[(5-phospho-1-deoxy-D-ribulos-1-ylimino)methylamino]-1-(5-phospho-D-ribosyl)imidazole-4-carboxamide  (intracellular)
   Genes: TEQUI_0487 or MetaCyc_GHXS_487_MONOMER
   KEGG R04640

16. 4,5-Dihydro-4-oxo-5-imidazolepropanoate hydro-lyase (MNXR56038_i), EC 4.2.1.49
   H(+) + 4-Imidazolone-5-propanoate <=> H(+) + H2O + trans-urocanate  (intracellular)
   Genes: TEQUI_0090 or MetaCyc_GHXS_90_MONOMER
   KEGG R02914

17. 1-(5-phospho-D-ribosyl)-ATP:diphosphate phospho-alpha-D-ribosyl-transferase (MNXR55088_i), EC 2.4.2.17
   ATP + 5-phosphoribosyl diphosphate <=> diphosphate(3-) + 1-(5-phospho-D-ribosyl)-ATP  (intracellular)
   KEGG R01071

18. Phosphoribosyl-ATP pyrophosphohydrolase (MNXR4426_i), EC 3.6.1.31
   H(+) + diphosphate(3-) + 1-(5-phosphoribosyl)-5'-AMP <=> 1-(5-phospho-D-ribosyl)-ATP + H2O  (intracellular)
   KEGG R04035

19. 1-(5-phospho-D-ribosyl)-AMP 1,6-hydrolase (MNXR4424_i), EC 3.5.4.19
   1-(5-phospho-D-ribosyl)-5-[(5-phospho-D-ribosylamino)methylideneamino]imidazole-4-carboxamide(4-) <=> 1-(5-phosphoribosyl)-5'-AMP + H2O  (intracellular)
   KEGG R04037

20. D-erythro-1-(Imidazol-4-yl)glycerol 3-phosphate hydro-lyase (MNXR3090_i), EC 4.2.1.19
   3-(imidazol-4-yl)-2-oxopropyl phosphate(2-) + H2O <=> D-erythro-1-(imidazol-4-yl)glycerol 3-phosphate(2-)  (intracellular)
   KEGG R03457

21. R04282 (MNXR59621_i)
   H(+) + H2O + 4-Imidazolone-5-propanoate <=> H(+) + formyl-isoglutamine  (intracellular)
   KEGG R04282

Genes: TEQUI_0523, MetaCyc_GHXS_523_MONOMER, TEQUI_0088, MetaCyc_GHXS_88_MONOMER, TEQUI_0090, MetaCyc_GHXS_90_MONOMER, TEQUI_0089, MetaCyc_GHXS_89_MONOMER, TEQUI_0018, TEQUI_0487, MetaCyc_GHXS_487_MONOMER, TEQUI_1027, MetaCyc_GHXS_320_MONOMER